ecMouseGEM_batch (ecModels, model): Eicosanoid metabolism (part 1 of 2)
Organism: an organism that the file does not name
301 reactions and 40 genes.

1. MA-R08561
   20-OH-LTB4 + O2 -> 20-COOH-LTB4 + H+ + H2O  (endoplasmic reticulum)

2. Cytochrome P450 Leukotriene B4 (MA-R01575)
   20-OH-LTB4 + NADPH + 1.5 O2 -> 20-COOH-LTB4 + 2 H2O + NADP+  (endoplasmic reticulum)

3. Leukotriene-B4 20-Monooxygenase (MA-R03840), EC 1.14.13.30
   10,11-dihydro-12-epi-LTB4 + H+ + NADPH + O2 -> 20-OH-10,11-dihydro-LTB4 + H2O + NADP+  (cytosol)

4. RE3449C (MA-R03878)
   3 arachidonate + 5 H+ + 5 O2- -> 3 9-peroxy-(5Z,7E,11Z,14Z)-eicosatetraenoate + 4 H2O  (cytosol)

5. RE3452C (MA-R03880)
   3 arachidonate + 5 H+ + 5 O2- -> 3 12-peroxy-(5Z,8Z,10E,14Z)-eicosatetraenoate + 4 H2O  (cytosol)

6. RE3455C (MA-R03882)
   4 arachidonate + 5 O2 -> 4 8-peroxy-(5Z,9E,11Z,14Z)-eicosatetraenoate + 2 H2O  (cytosol)

7. RE3458C (MA-R03884)
   3 arachidonate + 5 H+ + 5 O2- -> 3 11-peroxy-(5Z,8Z,12E,14Z)-eicosatetraenoate + 4 H2O  (cytosol)

8. (No1) (MA-R08545No1)
   arachidonate + O2 + 6.0386e-06 prot_O70582 -> 12(R)-HPETE  (cytosol)
   Genes: Alox12b

9. (No1) (MA-R08554No1)
   arachidonate [endoplasmic reticulum] + H+ [endoplasmic reticulum] + NADPH [endoplasmic reticulum] + O2 [endoplasmic reticulum] + 0.00010808 prot_P33267 [cytosol] -> 12-hydroxy-arachidonate [endoplasmic reticulum] + H2O [endoplasmic reticulum] + NADP+ [endoplasmic reticulum]
   Genes: Cyp2f2

10. (No1) (MA-R08555No1)
   arachidonate [endoplasmic reticulum] + H+ [endoplasmic reticulum] + NADPH [endoplasmic reticulum] + O2 [endoplasmic reticulum] + 0.00010808 prot_Q9EP75 [cytosol] -> 18-hydroxy-arachidonate [endoplasmic reticulum] + H2O [endoplasmic reticulum] + NADP+ [endoplasmic reticulum]
   Genes: Cyp4f14

11. (No1) (MA-R08556No1)
   arachidonate [endoplasmic reticulum] + H+ [endoplasmic reticulum] + NADPH [endoplasmic reticulum] + O2 [endoplasmic reticulum] + 0.00010808 prot_Q9EP75 [cytosol] -> 10-HETE [endoplasmic reticulum] + H2O [endoplasmic reticulum] + NADP+ [endoplasmic reticulum]
   Genes: Cyp4f14

12. (arm) (arm_MA-R08557)
   arachidonate + H+ + NADPH + 2 O2 -> pmet_MA-R08557  (cytosol)
   Genes: Ptgs1 or Ptgs2

13. (No1) (MA-R08557No1)
   0.041646 prot_P22437 + pmet_MA-R08557 -> H2O + NADP+ + prostaglandin H2  (cytosol)
   Genes: Ptgs1

14. (No2) (MA-R08557No2)
   0.041646 prot_Q05769 + pmet_MA-R08557 -> H2O + NADP+ + prostaglandin H2  (cytosol)
   Genes: Ptgs2

15. (arm) (arm_MA-R08558)
   arachidonate + H+ + NADPH + 2 O2 -> pmet_MA-R08558  (endoplasmic reticulum)
   Genes: Ptgs1 or Ptgs2

16. (No1) (MA-R08558No1)
   0.041646 prot_P22437 [cytosol] + pmet_MA-R08558 [endoplasmic reticulum] -> H2O [endoplasmic reticulum] + NADP+ [endoplasmic reticulum] + prostaglandin H2 [endoplasmic reticulum]
   Genes: Ptgs1

17. (reversible) (arm) (arm_MA-R08559_REV)
   prostaglandin H2 -> pmet_MA-R08559_REV  (endoplasmic reticulum)
   Genes: Hpgds or Ptgds

18. (reversible) (No1) (MA-R08559_REVNo1)
   0.00010522 prot_Q9JHF7 [cytosol] + pmet_MA-R08559_REV [endoplasmic reticulum] -> prostaglandin D2 [endoplasmic reticulum]
   Genes: Hpgds

19. RE3535R (MA-R03962), EC 1.13.11.34
   2 H+ + prostaglandin D2 -> H2O + 9-deoxy-delta12-PGD2  (endoplasmic reticulum)

20. RE3535R (reversible) (MA-R03962_REV), EC 1.13.11.34
   H2O + 9-deoxy-delta12-PGD2 -> 2 H+ + prostaglandin D2  (endoplasmic reticulum)

21. (arm) (arm_MA-R08559)
   prostaglandin D2 -> pmet_MA-R08559  (endoplasmic reticulum)
   Genes: Hpgds or Ptgds

22. (No1) (MA-R08559No1)
   1.2151e-07 prot_Q9JHF7 [cytosol] + pmet_MA-R08559 [endoplasmic reticulum] -> prostaglandin H2 [endoplasmic reticulum]
   Genes: Hpgds

23. (reversible) (arm) (arm_MA-R08560_REV)
   prostaglandin H2 -> pmet_MA-R08560_REV  (endoplasmic reticulum)
   Genes: Ptges or Ptges2 or Ptges3-ps

24. (reversible) (No1) (MA-R08560_REVNo1)
   5.5556e-06 prot_Q9JM51 [cytosol] + pmet_MA-R08560_REV [endoplasmic reticulum] -> prostaglandin E2 [endoplasmic reticulum]
   Genes: Ptges

25. (arm) (arm_MA-R08560)
   prostaglandin E2 -> pmet_MA-R08560  (endoplasmic reticulum)
   Genes: Ptges or Ptges2 or Ptges3-ps

26. (No1) (MA-R08560No1)
   1.2151e-07 prot_Q9JM51 [cytosol] + pmet_MA-R08560 [endoplasmic reticulum] -> prostaglandin H2 [endoplasmic reticulum]
   Genes: Ptges

27. (No2) (MA-R08560No2)
   3.7037e-06 prot_Q8BWM0 [cytosol] + pmet_MA-R08560 [endoplasmic reticulum] -> prostaglandin H2 [endoplasmic reticulum]
   Genes: Ptges2

28. (reversible) (No2) (MA-R08560_REVNo2)
   5.5556e-06 prot_Q8BWM0 [cytosol] + pmet_MA-R08560_REV [endoplasmic reticulum] -> prostaglandin E2 [endoplasmic reticulum]
   Genes: Ptges2

29. (No2) (MA-R08559No2)
   pmet_MA-R08559 [endoplasmic reticulum] + 0.0002924 prot_O09114 [cytosol] -> prostaglandin H2 [endoplasmic reticulum]
   Genes: Ptgds

30. Glutathione Transferase (arm) (arm_MA-R03941)
   GSH + 9-deoxy-delta12-PGD2 -> pmet_MA-R03941  (endoplasmic reticulum)
   Genes: Mgst1 or Mgst2 or Mgst3

31. Glutathione Transferase (No1) (MA-R03941No1)
   2.0276e-07 prot_Q91VS7 [cytosol] + pmet_MA-R03941 [endoplasmic reticulum] -> S-(9-deoxy-delta12-PGD2)-glutathione [endoplasmic reticulum]
   Genes: Mgst1

32. Glutathione Transferase (reversible) (arm) (arm_MA-R03941_REV)
   S-(9-deoxy-delta12-PGD2)-glutathione -> pmet_MA-R03941_REV  (endoplasmic reticulum)
   Genes: Mgst1 or Mgst2 or Mgst3

33. Glutathione Transferase (reversible) (No1) (MA-R03941_REVNo1)
   1.2151e-07 prot_Q91VS7 [cytosol] + pmet_MA-R03941_REV [endoplasmic reticulum] -> GSH [endoplasmic reticulum] + 9-deoxy-delta12-PGD2 [endoplasmic reticulum]
   Genes: Mgst1

34. (No1) (MA-R08550No1)
   GSH [endoplasmic reticulum] + leukotriene A4 [endoplasmic reticulum] + 3.4294e-06 prot_Q60860 [cytosol] -> leukotriene C4 [endoplasmic reticulum]
   Genes: Ltc4s

35. (arm) (arm_MA-R08548)
   H2O + leukotriene C4 -> pmet_MA-R08548  (endoplasmic reticulum)
   Genes: Ggt1 or Ggt5 or Ggt6 or Ggt7

36. (No1) (MA-R08548No1)
   2.2222e-07 prot_Q60928 [cytosol] + pmet_MA-R08548 [endoplasmic reticulum] -> glutamate [endoplasmic reticulum] + LTD4 [endoplasmic reticulum]
   Genes: Ggt1

37. (reversible) (arm) (arm_MA-R08548_REV)
   glutamate + LTD4 -> pmet_MA-R08548_REV  (endoplasmic reticulum)
   Genes: Ggt1 or Ggt5 or Ggt6 or Ggt7

38. (reversible) (No1) (MA-R08548_REVNo1)
   2.2222e-07 prot_Q60928 [cytosol] + pmet_MA-R08548_REV [endoplasmic reticulum] -> H2O [endoplasmic reticulum] + leukotriene C4 [endoplasmic reticulum]
   Genes: Ggt1

39. (reversible) (No2) (MA-R08548_REVNo2)
   2.2222e-07 prot_Q9Z2A9 [cytosol] + pmet_MA-R08548_REV [endoplasmic reticulum] -> H2O [endoplasmic reticulum] + leukotriene C4 [endoplasmic reticulum]
   Genes: Ggt5

40. (reversible) (No3) (MA-R08548_REVNo3)
   2.2222e-07 prot_Q6PDE7 [cytosol] + pmet_MA-R08548_REV [endoplasmic reticulum] -> H2O [endoplasmic reticulum] + leukotriene C4 [endoplasmic reticulum]
   Genes: Ggt6

41. (reversible) (No4) (MA-R08548_REVNo4)
   2.2222e-07 prot_Q99JP7 [cytosol] + pmet_MA-R08548_REV [endoplasmic reticulum] -> H2O [endoplasmic reticulum] + leukotriene C4 [endoplasmic reticulum]
   Genes: Ggt7

42. (No2) (MA-R08548No2)
   2.2222e-07 prot_Q9Z2A9 [cytosol] + pmet_MA-R08548 [endoplasmic reticulum] -> glutamate [endoplasmic reticulum] + LTD4 [endoplasmic reticulum]
   Genes: Ggt5

43. (No3) (MA-R08548No3)
   2.2222e-07 prot_Q6PDE7 [cytosol] + pmet_MA-R08548 [endoplasmic reticulum] -> glutamate [endoplasmic reticulum] + LTD4 [endoplasmic reticulum]
   Genes: Ggt6

44. (No4) (MA-R08548No4)
   2.2222e-07 prot_Q99JP7 [cytosol] + pmet_MA-R08548 [endoplasmic reticulum] -> glutamate [endoplasmic reticulum] + LTD4 [endoplasmic reticulum]
   Genes: Ggt7

45. Glutathione Transferase (arm) (arm_MA-R03943)
   GSH + prostaglandin J2 -> pmet_MA-R03943  (endoplasmic reticulum)
   Genes: Mgst1 or Mgst2 or Mgst3

46. Glutathione Transferase (No1) (MA-R03943No1)
   2.0276e-07 prot_Q91VS7 [cytosol] + pmet_MA-R03943 [endoplasmic reticulum] -> S-(PGJ2)-glutathione [endoplasmic reticulum]
   Genes: Mgst1

47. Glutathione Transferase (reversible) (arm) (arm_MA-R03943_REV)
   S-(PGJ2)-glutathione -> pmet_MA-R03943_REV  (endoplasmic reticulum)
   Genes: Mgst1 or Mgst2 or Mgst3

48. Glutathione Transferase (reversible) (No1) (MA-R03943_REVNo1)
   1.2151e-07 prot_Q91VS7 [cytosol] + pmet_MA-R03943_REV [endoplasmic reticulum] -> GSH [endoplasmic reticulum] + prostaglandin J2 [endoplasmic reticulum]
   Genes: Mgst1

49. Glutathione Transferase (arm) (arm_MA-R03961)
   delta-12-prostaglandin J2 + GSH -> pmet_MA-R03961  (endoplasmic reticulum)
   Genes: Mgst1 or Mgst2 or Mgst3

50. Glutathione Transferase (No1) (MA-R03961No1)
   2.0276e-07 prot_Q91VS7 [cytosol] + pmet_MA-R03961 [endoplasmic reticulum] -> S-(9-deoxy-delta9,12-PGD2)-glutathione [endoplasmic reticulum]
   Genes: Mgst1

51. Glutathione Transferase (reversible) (arm) (arm_MA-R03961_REV)
   S-(9-deoxy-delta9,12-PGD2)-glutathione -> pmet_MA-R03961_REV  (endoplasmic reticulum)
   Genes: Mgst1 or Mgst2 or Mgst3

52. Glutathione Transferase (reversible) (No1) (MA-R03961_REVNo1)
   1.2151e-07 prot_Q91VS7 [cytosol] + pmet_MA-R03961_REV [endoplasmic reticulum] -> delta-12-prostaglandin J2 [endoplasmic reticulum] + GSH [endoplasmic reticulum]
   Genes: Mgst1

53. RE3421R (reversible) (MA-R03836_REV)
   delta-12-prostaglandin J2 -> prostaglandin J2  (endoplasmic reticulum)

54. RE3421R (MA-R03836)
   prostaglandin J2 -> delta-12-prostaglandin J2  (endoplasmic reticulum)

55. Glutathione Transferase (arm) (arm_MA-R03973)
   GSH + prostaglandin A2 -> pmet_MA-R03973  (endoplasmic reticulum)
   Genes: Mgst1 or Mgst2 or Mgst3

56. Glutathione Transferase (No1) (MA-R03973No1)
   2.0276e-07 prot_Q91VS7 [cytosol] + pmet_MA-R03973 [endoplasmic reticulum] -> S-(PGA2)-glutathione [endoplasmic reticulum]
   Genes: Mgst1

57. Glutathione Transferase (reversible) (arm) (arm_MA-R03973_REV)
   S-(PGA2)-glutathione -> pmet_MA-R03973_REV  (endoplasmic reticulum)
   Genes: Mgst1 or Mgst2 or Mgst3

58. Glutathione Transferase (reversible) (No1) (MA-R03973_REVNo1)
   1.2151e-07 prot_Q91VS7 [cytosol] + pmet_MA-R03973_REV [endoplasmic reticulum] -> GSH [endoplasmic reticulum] + prostaglandin A2 [endoplasmic reticulum]
   Genes: Mgst1

59. Glutathione Transferase (arm) (arm_MA-R03978)
   GSH + prostaglandin A1 -> pmet_MA-R03978  (endoplasmic reticulum)
   Genes: Mgst1 or Mgst2 or Mgst3

60. Glutathione Transferase (No1) (MA-R03978No1)
   2.0276e-07 prot_Q91VS7 [cytosol] + pmet_MA-R03978 [endoplasmic reticulum] -> S-(PGA1)-glutathione [endoplasmic reticulum]
   Genes: Mgst1

61. Glutathione Transferase (reversible) (arm) (arm_MA-R03978_REV)
   S-(PGA1)-glutathione -> pmet_MA-R03978_REV  (endoplasmic reticulum)
   Genes: Mgst1 or Mgst2 or Mgst3

62. Glutathione Transferase (reversible) (No1) (MA-R03978_REVNo1)
   1.2151e-07 prot_Q91VS7 [cytosol] + pmet_MA-R03978_REV [endoplasmic reticulum] -> GSH [endoplasmic reticulum] + prostaglandin A1 [endoplasmic reticulum]
   Genes: Mgst1

63. Glutathione Transferase (reversible) (No2) (MA-R03978_REVNo2)
   1.2151e-07 prot_A2RST1 [cytosol] + pmet_MA-R03978_REV [endoplasmic reticulum] -> GSH [endoplasmic reticulum] + prostaglandin A1 [endoplasmic reticulum]
   Genes: Mgst2

64. Glutathione Transferase (reversible) (No3) (MA-R03978_REVNo3)
   0.0011111 prot_Q9CPU4 [cytosol] + pmet_MA-R03978_REV [endoplasmic reticulum] -> GSH [endoplasmic reticulum] + prostaglandin A1 [endoplasmic reticulum]
   Genes: Mgst3

65. Glutathione Transferase (No2) (MA-R03978No2)
   2.0276e-07 prot_A2RST1 [cytosol] + pmet_MA-R03978 [endoplasmic reticulum] -> S-(PGA1)-glutathione [endoplasmic reticulum]
   Genes: Mgst2

66. Glutathione Transferase (No3) (MA-R03978No3)
   6.8033e-07 prot_Q9CPU4 [cytosol] + pmet_MA-R03978 [endoplasmic reticulum] -> S-(PGA1)-glutathione [endoplasmic reticulum]
   Genes: Mgst3

67. Glutathione Transferase (reversible) (No2) (MA-R03973_REVNo2)
   1.2151e-07 prot_A2RST1 [cytosol] + pmet_MA-R03973_REV [endoplasmic reticulum] -> GSH [endoplasmic reticulum] + prostaglandin A2 [endoplasmic reticulum]
   Genes: Mgst2

68. Glutathione Transferase (reversible) (No3) (MA-R03973_REVNo3)
   0.0011111 prot_Q9CPU4 [cytosol] + pmet_MA-R03973_REV [endoplasmic reticulum] -> GSH [endoplasmic reticulum] + prostaglandin A2 [endoplasmic reticulum]
   Genes: Mgst3

69. Glutathione Transferase (No2) (MA-R03973No2)
   2.0276e-07 prot_A2RST1 [cytosol] + pmet_MA-R03973 [endoplasmic reticulum] -> S-(PGA2)-glutathione [endoplasmic reticulum]
   Genes: Mgst2

70. Glutathione Transferase (No3) (MA-R03973No3)
   6.8033e-07 prot_Q9CPU4 [cytosol] + pmet_MA-R03973 [endoplasmic reticulum] -> S-(PGA2)-glutathione [endoplasmic reticulum]
   Genes: Mgst3

71. Glutathione Transferase (reversible) (No2) (MA-R03961_REVNo2)
   1.2151e-07 prot_A2RST1 [cytosol] + pmet_MA-R03961_REV [endoplasmic reticulum] -> delta-12-prostaglandin J2 [endoplasmic reticulum] + GSH [endoplasmic reticulum]
   Genes: Mgst2

72. Glutathione Transferase (reversible) (No3) (MA-R03961_REVNo3)
   0.0011111 prot_Q9CPU4 [cytosol] + pmet_MA-R03961_REV [endoplasmic reticulum] -> delta-12-prostaglandin J2 [endoplasmic reticulum] + GSH [endoplasmic reticulum]
   Genes: Mgst3

73. Glutathione Transferase (No2) (MA-R03961No2)
   2.0276e-07 prot_A2RST1 [cytosol] + pmet_MA-R03961 [endoplasmic reticulum] -> S-(9-deoxy-delta9,12-PGD2)-glutathione [endoplasmic reticulum]
   Genes: Mgst2

74. Glutathione Transferase (No3) (MA-R03961No3)
   6.8033e-07 prot_Q9CPU4 [cytosol] + pmet_MA-R03961 [endoplasmic reticulum] -> S-(9-deoxy-delta9,12-PGD2)-glutathione [endoplasmic reticulum]
   Genes: Mgst3

75. Glutathione Transferase (reversible) (No2) (MA-R03943_REVNo2)
   1.2151e-07 prot_A2RST1 [cytosol] + pmet_MA-R03943_REV [endoplasmic reticulum] -> GSH [endoplasmic reticulum] + prostaglandin J2 [endoplasmic reticulum]
   Genes: Mgst2

76. Glutathione Transferase (reversible) (No3) (MA-R03943_REVNo3)
   0.0011111 prot_Q9CPU4 [cytosol] + pmet_MA-R03943_REV [endoplasmic reticulum] -> GSH [endoplasmic reticulum] + prostaglandin J2 [endoplasmic reticulum]
   Genes: Mgst3

77. Glutathione Transferase (No2) (MA-R03943No2)
   2.0276e-07 prot_A2RST1 [cytosol] + pmet_MA-R03943 [endoplasmic reticulum] -> S-(PGJ2)-glutathione [endoplasmic reticulum]
   Genes: Mgst2

78. Glutathione Transferase (No3) (MA-R03943No3)
   6.8033e-07 prot_Q9CPU4 [cytosol] + pmet_MA-R03943 [endoplasmic reticulum] -> S-(PGJ2)-glutathione [endoplasmic reticulum]
   Genes: Mgst3

79. Glutathione Transferase (reversible) (No2) (MA-R03941_REVNo2)
   1.2151e-07 prot_A2RST1 [cytosol] + pmet_MA-R03941_REV [endoplasmic reticulum] -> GSH [endoplasmic reticulum] + 9-deoxy-delta12-PGD2 [endoplasmic reticulum]
   Genes: Mgst2

80. Glutathione Transferase (reversible) (No3) (MA-R03941_REVNo3)
   0.0011111 prot_Q9CPU4 [cytosol] + pmet_MA-R03941_REV [endoplasmic reticulum] -> GSH [endoplasmic reticulum] + 9-deoxy-delta12-PGD2 [endoplasmic reticulum]
   Genes: Mgst3

81. Glutathione Transferase (No2) (MA-R03941No2)
   2.0276e-07 prot_A2RST1 [cytosol] + pmet_MA-R03941 [endoplasmic reticulum] -> S-(9-deoxy-delta12-PGD2)-glutathione [endoplasmic reticulum]
   Genes: Mgst2

82. Glutathione Transferase (No3) (MA-R03941No3)
   6.8033e-07 prot_Q9CPU4 [cytosol] + pmet_MA-R03941 [endoplasmic reticulum] -> S-(9-deoxy-delta12-PGD2)-glutathione [endoplasmic reticulum]
   Genes: Mgst3

83. (reversible) (No2) (MA-R08559_REVNo2)
   0.00010522 prot_O09114 [cytosol] + pmet_MA-R08559_REV [endoplasmic reticulum] -> prostaglandin D2 [endoplasmic reticulum]
   Genes: Ptgds

84. (No2) (MA-R08558No2)
   0.041646 prot_Q05769 [cytosol] + pmet_MA-R08558 [endoplasmic reticulum] -> H2O [endoplasmic reticulum] + NADP+ [endoplasmic reticulum] + prostaglandin H2 [endoplasmic reticulum]
   Genes: Ptgs2

85. Arachidonate 5-Lipoxygenase (No1) (MA-R03900No1)
   O2 [nucleus] + (18R)-HEPE [nucleus] + 2.0276e-05 prot_P48999 [cytosol] -> H2O [nucleus] + 5,6-epoxy,(18R)-HEPE [nucleus]
   Genes: Alox5

86. MA-R08547
   H2O + leukotriene C4 -> glycine + leukotriene F4  (cytosol)

87. (reversible) (MA-R08547_REV)
   glycine + leukotriene F4 -> H2O + leukotriene C4  (cytosol)

88. (reversible) (MA-R08552_REV)
   glycine + leukotriene E4 -> H2O + LTD4  (cytosol)

89. MA-R08552
   H2O + LTD4 -> glycine + leukotriene E4  (cytosol)

90. (reversible) (MA-R08549_REV)
   glutamate + leukotriene E4 -> H2O + leukotriene F4  (cytosol)

91. MA-R08549
   H2O + leukotriene F4 -> glutamate + leukotriene E4  (cytosol)

92. RE2078M (MA-R03016)
   prostaglandin E2 -> H2O + prostaglandin A2  (mitochondria)

93. RE2078M (reversible) (MA-R03016_REV)
   H2O + prostaglandin A2 -> prostaglandin E2  (mitochondria)

94. Glutathione Transferase (arm) (arm_MA-R03963)
   GSH + prostaglandin A2 -> pmet_MA-R03963  (mitochondria)
   Genes: Gstk1 or Gstz1 or Mgst1

95. Glutathione Transferase (No1) (MA-R03963No1)
   2.0276e-07 prot_Q9DCM2 [cytosol] + pmet_MA-R03963 [mitochondria] -> S-(PGA2)-glutathione [mitochondria]
   Genes: Gstk1

96. Glutathione Transferase (reversible) (arm) (arm_MA-R03963_REV)
   S-(PGA2)-glutathione -> pmet_MA-R03963_REV  (mitochondria)
   Genes: Gstk1 or Gstz1 or Mgst1

97. Glutathione Transferase (reversible) (No1) (MA-R03963_REVNo1)
   1.2151e-07 prot_Q9DCM2 [cytosol] + pmet_MA-R03963_REV [mitochondria] -> GSH [mitochondria] + prostaglandin A2 [mitochondria]
   Genes: Gstk1

98. Glutathione Transferase (arm) (arm_MA-R03938)
   GSH + 9-deoxy-delta12-PGD2 -> pmet_MA-R03938  (mitochondria)
   Genes: Gstk1 or Gstz1 or Mgst1

99. Glutathione Transferase (No1) (MA-R03938No1)
   2.0276e-07 prot_Q9DCM2 [cytosol] + pmet_MA-R03938 [mitochondria] -> S-(9-deoxy-delta12-PGD2)-glutathione [mitochondria]
   Genes: Gstk1

100. Glutathione Transferase (reversible) (arm) (arm_MA-R03938_REV)
   S-(9-deoxy-delta12-PGD2)-glutathione -> pmet_MA-R03938_REV  (mitochondria)
   Genes: Gstk1 or Gstz1 or Mgst1

101. Glutathione Transferase (reversible) (No1) (MA-R03938_REVNo1)
   1.2151e-07 prot_Q9DCM2 [cytosol] + pmet_MA-R03938_REV [mitochondria] -> GSH [mitochondria] + 9-deoxy-delta12-PGD2 [mitochondria]
   Genes: Gstk1

102. Glutathione Transferase (arm) (arm_MA-R03942)
   GSH + prostaglandin J2 -> pmet_MA-R03942  (mitochondria)
   Genes: Gstk1 or Gstz1 or Mgst1

103. Glutathione Transferase (No1) (MA-R03942No1)
   2.0276e-07 prot_Q9DCM2 [cytosol] + pmet_MA-R03942 [mitochondria] -> S-(PGJ2)-glutathione [mitochondria]
   Genes: Gstk1

104. Glutathione Transferase (reversible) (arm) (arm_MA-R03942_REV)
   S-(PGJ2)-glutathione -> pmet_MA-R03942_REV  (mitochondria)
   Genes: Gstk1 or Gstz1 or Mgst1

105. Glutathione Transferase (reversible) (No1) (MA-R03942_REVNo1)
   1.2151e-07 prot_Q9DCM2 [cytosol] + pmet_MA-R03942_REV [mitochondria] -> GSH [mitochondria] + prostaglandin J2 [mitochondria]
   Genes: Gstk1

106. Glutathione Transferase (arm) (arm_MA-R03945)
   GSH + delta-12-prostaglandin J2 -> pmet_MA-R03945  (mitochondria)
   Genes: Gstk1 or Gstz1 or Mgst1

107. Glutathione Transferase (No1) (MA-R03945No1)
   2.0276e-07 prot_Q9DCM2 [cytosol] + pmet_MA-R03945 [mitochondria] -> S-(9-deoxy-delta9,12-PGD2)-glutathione [mitochondria]
   Genes: Gstk1

108. Glutathione Transferase (reversible) (arm) (arm_MA-R03945_REV)
   S-(9-deoxy-delta9,12-PGD2)-glutathione -> pmet_MA-R03945_REV  (mitochondria)
   Genes: Gstk1 or Gstz1 or Mgst1

109. Glutathione Transferase (reversible) (No1) (MA-R03945_REVNo1)
   1.2151e-07 prot_Q9DCM2 [cytosol] + pmet_MA-R03945_REV [mitochondria] -> GSH [mitochondria] + delta-12-prostaglandin J2 [mitochondria]
   Genes: Gstk1

110. RE3421M (reversible) (MA-R03834_REV), EC 1.5.1.29
   delta-12-prostaglandin J2 -> prostaglandin J2  (mitochondria)

111. RE3421M (MA-R03834), EC 1.5.1.29
   prostaglandin J2 -> delta-12-prostaglandin J2  (mitochondria)

112. Glutathione Transferase (arm) (arm_MA-R03976)
   GSH + prostaglandin A1 -> pmet_MA-R03976  (mitochondria)
   Genes: Gstk1 or Gstz1 or Mgst1

113. Glutathione Transferase (No1) (MA-R03976No1)
   2.0276e-07 prot_Q9DCM2 [cytosol] + pmet_MA-R03976 [mitochondria] -> S-(PGA1)-glutathione [mitochondria]
   Genes: Gstk1

114. Glutathione Transferase (reversible) (arm) (arm_MA-R03976_REV)
   S-(PGA1)-glutathione -> pmet_MA-R03976_REV  (mitochondria)
   Genes: Gstk1 or Gstz1 or Mgst1

115. Glutathione Transferase (reversible) (No1) (MA-R03976_REVNo1)
   1.2151e-07 prot_Q9DCM2 [cytosol] + pmet_MA-R03976_REV [mitochondria] -> GSH [mitochondria] + prostaglandin A1 [mitochondria]
   Genes: Gstk1

116. Glutathione Transferase (reversible) (No2) (MA-R03976_REVNo2)
   1.2151e-07 prot_Q9WVL0 [cytosol] + pmet_MA-R03976_REV [mitochondria] -> GSH [mitochondria] + prostaglandin A1 [mitochondria]
   Genes: Gstz1

117. Glutathione Transferase (reversible) (No3) (MA-R03976_REVNo3)
   1.2151e-07 prot_Q91VS7 [cytosol] + pmet_MA-R03976_REV [mitochondria] -> GSH [mitochondria] + prostaglandin A1 [mitochondria]
   Genes: Mgst1

118. Glutathione Transferase (No2) (MA-R03976No2)
   2.0276e-07 prot_Q9WVL0 [cytosol] + pmet_MA-R03976 [mitochondria] -> S-(PGA1)-glutathione [mitochondria]
   Genes: Gstz1

119. Glutathione Transferase (No3) (MA-R03976No3)
   2.0276e-07 prot_Q91VS7 [cytosol] + pmet_MA-R03976 [mitochondria] -> S-(PGA1)-glutathione [mitochondria]
   Genes: Mgst1

120. Glutathione Transferase (reversible) (No2) (MA-R03945_REVNo2)
   1.2151e-07 prot_Q9WVL0 [cytosol] + pmet_MA-R03945_REV [mitochondria] -> GSH [mitochondria] + delta-12-prostaglandin J2 [mitochondria]
   Genes: Gstz1

121. Glutathione Transferase (reversible) (No3) (MA-R03945_REVNo3)
   1.2151e-07 prot_Q91VS7 [cytosol] + pmet_MA-R03945_REV [mitochondria] -> GSH [mitochondria] + delta-12-prostaglandin J2 [mitochondria]
   Genes: Mgst1

122. Glutathione Transferase (No2) (MA-R03945No2)
   2.0276e-07 prot_Q9WVL0 [cytosol] + pmet_MA-R03945 [mitochondria] -> S-(9-deoxy-delta9,12-PGD2)-glutathione [mitochondria]
   Genes: Gstz1

123. Glutathione Transferase (No3) (MA-R03945No3)
   2.0276e-07 prot_Q91VS7 [cytosol] + pmet_MA-R03945 [mitochondria] -> S-(9-deoxy-delta9,12-PGD2)-glutathione [mitochondria]
   Genes: Mgst1

124. Glutathione Transferase (reversible) (No2) (MA-R03942_REVNo2)
   1.2151e-07 prot_Q9WVL0 [cytosol] + pmet_MA-R03942_REV [mitochondria] -> GSH [mitochondria] + prostaglandin J2 [mitochondria]
   Genes: Gstz1

125. Glutathione Transferase (reversible) (No3) (MA-R03942_REVNo3)
   1.2151e-07 prot_Q91VS7 [cytosol] + pmet_MA-R03942_REV [mitochondria] -> GSH [mitochondria] + prostaglandin J2 [mitochondria]
   Genes: Mgst1

126. Glutathione Transferase (No2) (MA-R03942No2)
   2.0276e-07 prot_Q9WVL0 [cytosol] + pmet_MA-R03942 [mitochondria] -> S-(PGJ2)-glutathione [mitochondria]
   Genes: Gstz1

127. Glutathione Transferase (No3) (MA-R03942No3)
   2.0276e-07 prot_Q91VS7 [cytosol] + pmet_MA-R03942 [mitochondria] -> S-(PGJ2)-glutathione [mitochondria]
   Genes: Mgst1

128. Glutathione Transferase (reversible) (No2) (MA-R03938_REVNo2)
   1.2151e-07 prot_Q9WVL0 [cytosol] + pmet_MA-R03938_REV [mitochondria] -> GSH [mitochondria] + 9-deoxy-delta12-PGD2 [mitochondria]
   Genes: Gstz1

129. Glutathione Transferase (reversible) (No3) (MA-R03938_REVNo3)
   1.2151e-07 prot_Q91VS7 [cytosol] + pmet_MA-R03938_REV [mitochondria] -> GSH [mitochondria] + 9-deoxy-delta12-PGD2 [mitochondria]
   Genes: Mgst1

130. Glutathione Transferase (No2) (MA-R03938No2)
   2.0276e-07 prot_Q9WVL0 [cytosol] + pmet_MA-R03938 [mitochondria] -> S-(9-deoxy-delta12-PGD2)-glutathione [mitochondria]
   Genes: Gstz1

131. Glutathione Transferase (No3) (MA-R03938No3)
   2.0276e-07 prot_Q91VS7 [cytosol] + pmet_MA-R03938 [mitochondria] -> S-(9-deoxy-delta12-PGD2)-glutathione [mitochondria]
   Genes: Mgst1

132. Glutathione Transferase (reversible) (No2) (MA-R03963_REVNo2)
   1.2151e-07 prot_Q9WVL0 [cytosol] + pmet_MA-R03963_REV [mitochondria] -> GSH [mitochondria] + prostaglandin A2 [mitochondria]
   Genes: Gstz1

133. Glutathione Transferase (reversible) (No3) (MA-R03963_REVNo3)
   1.2151e-07 prot_Q91VS7 [cytosol] + pmet_MA-R03963_REV [mitochondria] -> GSH [mitochondria] + prostaglandin A2 [mitochondria]
   Genes: Mgst1

134. Glutathione Transferase (No2) (MA-R03963No2)
   2.0276e-07 prot_Q9WVL0 [cytosol] + pmet_MA-R03963 [mitochondria] -> S-(PGA2)-glutathione [mitochondria]
   Genes: Gstz1

135. Glutathione Transferase (No3) (MA-R03963No3)
   2.0276e-07 prot_Q91VS7 [cytosol] + pmet_MA-R03963 [mitochondria] -> S-(PGA2)-glutathione [mitochondria]
   Genes: Mgst1

136. RE3490C (MA-R03898), EC 3.1.2.2
   15(S)-HPETE -> 15(S)-HEPE + H2O  (cytosol)

137. RE3490C (reversible) (MA-R03898_REV), EC 3.1.2.2
   15(S)-HEPE + H2O -> 15(S)-HPETE  (cytosol)

138. Prostaglandin-E Synthase (MA-R03985), EC 5.3.99.3
   prostaglandin H1 -> prostaglandin E1  (nucleus)
   Genes: Ptges3-ps

139. Prostaglandin-E Synthase (reversible) (MA-R03985_REV), EC 5.3.99.3
   prostaglandin E1 -> prostaglandin H1  (nucleus)
   Genes: Ptges3-ps

140. Formation of Thromboxane B2 (MA-R10406)
   H2O + thromboxane A2 -> thromboxane B2  (cytosol)

141. Formation of Thromboxane B2 (reversible) (MA-R10406_REV)
   thromboxane B2 -> H2O + thromboxane A2  (cytosol)

142. (arm) (arm_MA-R08546)
   (13E)-11alpha-hydroxy-9,15-dioxoprost-13-enoate + H+ + NADPH -> pmet_MA-R08546  (cytosol)
   Genes: Cbr1 or Cbr3 or Dhrs4

143. (No1) (MA-R08546No1)
   1.5518e-06 prot_P48758 + pmet_MA-R08546 -> NADP+ + prostaglandin E1  (cytosol)
   Genes: Cbr1

144. (reversible) (arm) (arm_MA-R08546_REV)
   NADP+ + prostaglandin E1 -> pmet_MA-R08546_REV  (cytosol)
   Genes: Cbr1 or Cbr3 or Dhrs4

145. (reversible) (No1) (MA-R08546_REVNo1)
   1.1292e-06 prot_P48758 + pmet_MA-R08546_REV -> (13E)-11alpha-hydroxy-9,15-dioxoprost-13-enoate + H+ + NADPH  (cytosol)
   Genes: Cbr1

146. (reversible) (No2) (MA-R08546_REVNo2)
   1.1292e-06 prot_Q8K354 + pmet_MA-R08546_REV -> (13E)-11alpha-hydroxy-9,15-dioxoprost-13-enoate + H+ + NADPH  (cytosol)
   Genes: Cbr3

147. (reversible) (No3) (MA-R08546_REVNo3)
   1.1292e-06 prot_Q99LB2 + pmet_MA-R08546_REV -> (13E)-11alpha-hydroxy-9,15-dioxoprost-13-enoate + H+ + NADPH  (cytosol)
   Genes: Dhrs4

148. (No2) (MA-R08546No2)
   1.5518e-06 prot_Q8K354 + pmet_MA-R08546 -> NADP+ + prostaglandin E1  (cytosol)
   Genes: Cbr3

149. (No3) (MA-R08546No3)
   1.5518e-06 prot_Q99LB2 + pmet_MA-R08546 -> NADP+ + prostaglandin E1  (cytosol)
   Genes: Dhrs4

150. Prostaglandin-Endoperoxide Synthase (arm) (arm_MA-R03006)
   O2 + 2-arachidonoylglycerol -> pmet_MA-R03006  (endoplasmic reticulum)
   Genes: Ptgs1 or Ptgs2

151. Prostaglandin-Endoperoxide Synthase (No1) (MA-R03006No1)
   0.041646 prot_P22437 [cytosol] + pmet_MA-R03006 [endoplasmic reticulum] -> 12-hydroperoxyeicosatetraenoate-glyceryl-ester [endoplasmic reticulum]
   Genes: Ptgs1

152. Prostaglandin-Endoperoxide Synthase (No2) (MA-R03006No2)
   0.041646 prot_Q05769 [cytosol] + pmet_MA-R03006 [endoplasmic reticulum] -> 12-hydroperoxyeicosatetraenoate-glyceryl-ester [endoplasmic reticulum]
   Genes: Ptgs2

153. Phosphatidate Phosphatase (No1) (MA-R03010No1)
   H2O [Golgi apparatus] + 1-lyso-2-arachidonoyl-phosphatidate [Golgi apparatus] + 7.8468e-07 prot_Q99JY8 [cytosol] -> Pi [Golgi apparatus] + 2-arachidonoylglycerol [Golgi apparatus]
   Genes: Plpp3

154. Phosphatidate Phosphatase (reversible) (No1) (MA-R03010_REVNo1)
   Pi [Golgi apparatus] + 2-arachidonoylglycerol [Golgi apparatus] + 7.8468e-07 prot_Q99JY8 [cytosol] -> H2O [Golgi apparatus] + 1-lyso-2-arachidonoyl-phosphatidate [Golgi apparatus]
   Genes: Plpp3

155. Phosphatidate Phosphatase (No1) (MA-R03012No1)
   H2O [endoplasmic reticulum] + 1-lyso-2-arachidonoyl-phosphatidate [endoplasmic reticulum] + 7.8468e-07 prot_Q99JY8 [cytosol] -> Pi [endoplasmic reticulum] + 2-arachidonoylglycerol [endoplasmic reticulum]
   Genes: Plpp3

156. Phosphatidate Phosphatase (reversible) (No1) (MA-R03012_REVNo1)
   Pi [endoplasmic reticulum] + 2-arachidonoylglycerol [endoplasmic reticulum] + 7.8468e-07 prot_Q99JY8 [cytosol] -> H2O [endoplasmic reticulum] + 1-lyso-2-arachidonoyl-phosphatidate [endoplasmic reticulum]
   Genes: Plpp3

157. Long-Chain-Fatty-Acid- Coenzyme A Ligase (arm) (arm_MA-R03801)
   6,7-dihydro-5-oxo-12-epi-LTB4 + ATP + CoA -> pmet_MA-R03801  (mitochondria)
   Genes: Acsl1 or Acsl3 or Acsl4 or Acsl5 or Acsl6

158. Long-Chain-Fatty-Acid- Coenzyme A Ligase (No1) (MA-R03801No1)
   4.6296e-05 prot_P41216 [cytosol] + pmet_MA-R03801 [mitochondria] -> 5-oxo-12(R)-hydroxy-eicosa-(8E,10E,14Z)-trienoyl-CoA [mitochondria] + AMP [mitochondria] + PPi [mitochondria]
   Genes: Acsl1

159. Long-Chain-Fatty-Acid- Coenzyme A Ligase (reversible) (arm) (arm_MA-R03801_REV)
   5-oxo-12(R)-hydroxy-eicosa-(8E,10E,14Z)-trienoyl-CoA + AMP + PPi -> pmet_MA-R03801_REV  (mitochondria)
   Genes: Acsl1 or Acsl3 or Acsl4 or Acsl5 or Acsl6

160. Long-Chain-Fatty-Acid- Coenzyme A Ligase (reversible) (No1) (MA-R03801_REVNo1)
   4.6296e-05 prot_P41216 [cytosol] + pmet_MA-R03801_REV [mitochondria] -> 6,7-dihydro-5-oxo-12-epi-LTB4 [mitochondria] + ATP [mitochondria] + CoA [mitochondria]
   Genes: Acsl1

161. Long-Chain-Fatty-Acid- Coenzyme A Ligase (reversible) (No2) (MA-R03801_REVNo2)
   4.6296e-05 prot_Q9CZW4 [cytosol] + pmet_MA-R03801_REV [mitochondria] -> 6,7-dihydro-5-oxo-12-epi-LTB4 [mitochondria] + ATP [mitochondria] + CoA [mitochondria]
   Genes: Acsl3

162. Long-Chain-Fatty-Acid- Coenzyme A Ligase (reversible) (No3) (MA-R03801_REVNo3)
   4.6296e-05 prot_Q9QUJ7 [cytosol] + pmet_MA-R03801_REV [mitochondria] -> 6,7-dihydro-5-oxo-12-epi-LTB4 [mitochondria] + ATP [mitochondria] + CoA [mitochondria]
   Genes: Acsl4

163. Long-Chain-Fatty-Acid- Coenzyme A Ligase (reversible) (No4) (MA-R03801_REVNo4)
   4.6296e-05 prot_Q8JZR0 [cytosol] + pmet_MA-R03801_REV [mitochondria] -> 6,7-dihydro-5-oxo-12-epi-LTB4 [mitochondria] + ATP [mitochondria] + CoA [mitochondria]
   Genes: Acsl5

164. Long-Chain-Fatty-Acid- Coenzyme A Ligase (reversible) (No5) (MA-R03801_REVNo5)
   4.6296e-05 prot_Q91WC3 [cytosol] + pmet_MA-R03801_REV [mitochondria] -> 6,7-dihydro-5-oxo-12-epi-LTB4 [mitochondria] + ATP [mitochondria] + CoA [mitochondria]
   Genes: Acsl6

165. Long-Chain-Fatty-Acid- Coenzyme A Ligase (No2) (MA-R03801No2)
   4.6296e-05 prot_Q9CZW4 [cytosol] + pmet_MA-R03801 [mitochondria] -> 5-oxo-12(R)-hydroxy-eicosa-(8E,10E,14Z)-trienoyl-CoA [mitochondria] + AMP [mitochondria] + PPi [mitochondria]
   Genes: Acsl3

166. Long-Chain-Fatty-Acid- Coenzyme A Ligase (No3) (MA-R03801No3)
   4.6296e-05 prot_Q9QUJ7 [cytosol] + pmet_MA-R03801 [mitochondria] -> 5-oxo-12(R)-hydroxy-eicosa-(8E,10E,14Z)-trienoyl-CoA [mitochondria] + AMP [mitochondria] + PPi [mitochondria]
   Genes: Acsl4

167. Long-Chain-Fatty-Acid- Coenzyme A Ligase (No4) (MA-R03801No4)
   4.6296e-05 prot_Q8JZR0 [cytosol] + pmet_MA-R03801 [mitochondria] -> 5-oxo-12(R)-hydroxy-eicosa-(8E,10E,14Z)-trienoyl-CoA [mitochondria] + AMP [mitochondria] + PPi [mitochondria]
   Genes: Acsl5

168. Long-Chain-Fatty-Acid- Coenzyme A Ligase (No5) (MA-R03801No5)
   4.6296e-05 prot_Q91WC3 [cytosol] + pmet_MA-R03801 [mitochondria] -> 5-oxo-12(R)-hydroxy-eicosa-(8E,10E,14Z)-trienoyl-CoA [mitochondria] + AMP [mitochondria] + PPi [mitochondria]
   Genes: Acsl6

169. Long-Chain-Fatty-Acid- Coenzyme A Ligase (arm) (arm_MA-R03803)
   6,7-dihydro-5-oxo-12-epi-LTB4 + ATP + CoA -> pmet_MA-R03803  (endoplasmic reticulum)
   Genes: Acsl1 or Acsl3 or Acsl4 or Acsl5 or Acsl6 or Slc27a2

170. Long-Chain-Fatty-Acid- Coenzyme A Ligase (No1) (MA-R03803No1)
   4.6296e-05 prot_P41216 [cytosol] + pmet_MA-R03803 [endoplasmic reticulum] -> 5-oxo-12(R)-hydroxy-eicosa-(8E,10E,14Z)-trienoyl-CoA [endoplasmic reticulum] + AMP [endoplasmic reticulum] + PPi [endoplasmic reticulum]
   Genes: Acsl1